AGORA2 Bacteroides salyersiae ERR1022329: Starch and sucrose metabolism
Organism: Bacteroides salyersiae ERR1022329
16 reactions and 27 genes.

reaction | equation | compartment | EC | gene rule | PMID
Amylomaltase (maltotriose) | Maltose + maltotriose → D-glucose + Maltotetraose | cytosol | 2.4.1.25 | ERR1022329.contigs.RAST.CDS.3672 | -
beta-glucosidase (methyl-alpha-D-glucoside) | H2O + alpha-Methyl-D-glucoside ⇌ D-glucose + methanol | cytosol | 3.2.1.21 | ERR1022329.contigs.RAST.CDS.613 or ERR1022329.contigs.RAST.CDS.3275 or ERR1022329.contigs.RAST.CDS.3259 or ERR1022329.contigs.RAST.CDS.292 or ERR1022329.contigs.RAST.CDS.4321 or ERR1022329.contigs.RAST.CDS.3451 or ERR1022329.contigs.RAST.CDS.2772 or ERR1022329.contigs.RAST.CDS.3276 or ERR1022329.contigs.RAST.CDS.310 or ERR1022329.contigs.RAST.CDS.2409 or ERR1022329.contigs.RAST.CDS.2261 or ERR1022329.contigs.RAST.CDS.3155 | -
beta-glucosidase | H2O + beta-Methylglucoside ⇌ D-glucose + methanol | cytosol | 3.2.1.21 | ERR1022329.contigs.RAST.CDS.4321 or ERR1022329.contigs.RAST.CDS.292 or ERR1022329.contigs.RAST.CDS.3275 or ERR1022329.contigs.RAST.CDS.3259 or ERR1022329.contigs.RAST.CDS.613 or ERR1022329.contigs.RAST.CDS.3155 or ERR1022329.contigs.RAST.CDS.2261 or ERR1022329.contigs.RAST.CDS.310 or ERR1022329.contigs.RAST.CDS.2409 or ERR1022329.contigs.RAST.CDS.3451 or ERR1022329.contigs.RAST.CDS.2772 or ERR1022329.contigs.RAST.CDS.3276 | -
Maltose phosphorylase | Maltose + phosphate ⇌ beta D-Glucose 1-phosphate + D-glucose | cytosol | 2.4.1.8 | ERR1022329.contigs.RAST.CDS.3546 and ERR1022329.contigs.RAST.CDS.3546 | -
alpha,alpha-Trehalose:orthophosphate beta-D-glucosyltransferase | phosphate + Trehalose ⇌ beta D-Glucose 1-phosphate + D-glucose | cytosol | 2.4.1.64 | ERR1022329.contigs.RAST.CDS.3546 and ERR1022329.contigs.RAST.CDS.3546 | -
Amylomaltase (maltotetraose) | Maltose + Maltotetraose → D-glucose + maltopentaose | cytosol | 2.4.1.25 | ERR1022329.contigs.RAST.CDS.3672 | -
Amylomaltase (maltopentaose) | Maltose + maltopentaose → D-glucose + Maltohexaose | cytosol | 2.4.1.25 | ERR1022329.contigs.RAST.CDS.3672 | -
Amylomaltase (maltohexaose) | Maltose + Maltohexaose → D-glucose + maltoheptaose | cytosol | 2.4.1.25 | ERR1022329.contigs.RAST.CDS.3672 | -
1,4-beta-D-Glucan glucohydrolase | cellobiose + H2O → 2 D-glucose | cytosol | 3.2.1.21 | ERR1022329.contigs.RAST.CDS.2261 or ERR1022329.contigs.RAST.CDS.3155 or ERR1022329.contigs.RAST.CDS.310 or ERR1022329.contigs.RAST.CDS.2409 or ERR1022329.contigs.RAST.CDS.3276 or ERR1022329.contigs.RAST.CDS.3451 or ERR1022329.contigs.RAST.CDS.2772 or ERR1022329.contigs.RAST.CDS.292 or ERR1022329.contigs.RAST.CDS.4321 or ERR1022329.contigs.RAST.CDS.3275 or ERR1022329.contigs.RAST.CDS.3259 or ERR1022329.contigs.RAST.CDS.613 | -
beta-fructofuranosidase | H2O + Sucrose 6-phosphate → D-Fructose + D-Glucose 6-phosphate | cytosol | 3.2.1.26 | ERR1022329.contigs.RAST.CDS.3480 | -
alpha,alpha-trehalose-phosphate synthase (UDP-forming) | D-Glucose 6-phosphate + UDPglucose → H+ + alpha,alpha-Trehalose 6-phosphate + UDP | cytosol | 2.4.1.15 | ERR1022329.contigs.RAST.CDS.2052 | -
trehalose-phosphatase | H2O + alpha,alpha-Trehalose 6-phosphate → phosphate + Trehalose | cytosol | 3.1.3.12 | ERR1022329.contigs.RAST.CDS.2052 | -
glycogen phosphorylase | Glycogen + phosphate → D-Glucose 1-phosphate | cytosol | - | ERR1022329.contigs.RAST.CDS.3910 | -
Glucose-1-phosphate cytidylyltransferase (EC 2.7.7.33) | CTP + D-Glucose 1-phosphate + H+ ⇌ CDPglucose + Diphosphate | cytosol | 2.7.7.33 | ERR1022329.contigs.RAST.CDS.1686 | -
Alpha-Glucosidase | H2O + Maltose → 2 D-glucose | cytosol | 3.2.1.20 | (ERR1022329.contigs.RAST.CDS.4414 or ERR1022329.contigs.RAST.CDS.2095 or ERR1022329.contigs.RAST.CDS.2617 or ERR1022329.contigs.RAST.CDS.356 or ERR1022329.contigs.RAST.CDS.2245) or (ERR1022329.contigs.RAST.CDS.360 or ERR1022329.contigs.RAST.CDS.1545) | -
maltose O-acetyltransferase | Acetyl-CoA + Maltose ⇌ Acetyl-maltose + CoA | cytosol | 2.3.1.79 | ERR1022329.contigs.RAST.CDS.2899 or ERR1022329.contigs.RAST.CDS.283 | -

Genes: ERR1022329.contigs.RAST.CDS.3672, ERR1022329.contigs.RAST.CDS.2261, ERR1022329.contigs.RAST.CDS.3155, ERR1022329.contigs.RAST.CDS.310, ERR1022329.contigs.RAST.CDS.2409, ERR1022329.contigs.RAST.CDS.3276, ERR1022329.contigs.RAST.CDS.3451, ERR1022329.contigs.RAST.CDS.2772, ERR1022329.contigs.RAST.CDS.292, ERR1022329.contigs.RAST.CDS.4321, ERR1022329.contigs.RAST.CDS.3275, ERR1022329.contigs.RAST.CDS.3259, ERR1022329.contigs.RAST.CDS.613, ERR1022329.contigs.RAST.CDS.3480, ERR1022329.contigs.RAST.CDS.1686, ERR1022329.contigs.RAST.CDS.3910, ERR1022329.contigs.RAST.CDS.4414, ERR1022329.contigs.RAST.CDS.2095, ERR1022329.contigs.RAST.CDS.2617, ERR1022329.contigs.RAST.CDS.356, ERR1022329.contigs.RAST.CDS.2245, ERR1022329.contigs.RAST.CDS.360, ERR1022329.contigs.RAST.CDS.1545, ERR1022329.contigs.RAST.CDS.2899, ERR1022329.contigs.RAST.CDS.283, ERR1022329.contigs.RAST.CDS.3546, ERR1022329.contigs.RAST.CDS.2052